heterolactic fermentation in an organism or community that the file does not name
Subsystem of filtered-Reactions.tbl (DriesClose/Validation-PaRMMoSaHN), a genome-scale metabolic model of an organism or community that the file does not name. It holds 51 reactions and 25 genes.

reaction | equation | compartment | EC | gene rule | PMID
rxn00173_c0: acetyl-CoA:phosphate acetyltransferase | Phosphate + Acetyl-CoA <=> CoA + Acetylphosphate | cytosol | 2.3.1.8 | MAHDIM_09350 | -
rxn00216_c0: ATP:D-glucose 6-phosphotransferase | D-Glucose + ATP => H+ + ADP + D-glucose-6-phosphate | cytosol | 2.7.1.1, 2.7.1.2 | MAHDIM_11645 | -
rxn00558_c0: D-glucose-6-phosphate aldose-ketose-isomerase | D-glucose-6-phosphate <=> D-fructose-6-phosphate | cytosol | 5.3.1.9 | MAHDIM_12300 | -
rxn02380_c0: beta-D-Glucose 6-phosphate ketol-isomerase | beta-D-Glucose 6-phosphate <=> D-fructose-6-phosphate | cytosol | 5.3.1.9 | MAHDIM_12300 | -
rxn00604_c0: D-glucose-6-phosphate:NADP+ 1-oxidoreductase | NADP + D-glucose-6-phosphate <=> H+ + NADPH + 6-phospho-D-glucono-1-5-lactone | cytosol | 1.1.1.49 | MAHDIM_12595 | -
rxn01476_c0: 6-Phospho-D-glucono-1,5-lactone lactonohydrolase | H2O + 6-phospho-D-glucono-1-5-lactone => H+ + 6-Phospho-D-gluconate | cytosol | 3.1.1.31 | MAHDIM_12245 | -
rxn01975_c0: beta-D-Glucose-6-phosphate:NADP+ 1-oxoreductase | NADP + beta-D-Glucose 6-phosphate <=> H+ + NADPH + 6-phospho-D-glucono-1-5-lactone | cytosol | 1.1.1.49 | MAHDIM_12595 | -
rxn15072_c0: D-glucose-6-phosphate:NADP+ 1-oxidoreductase | NADP + 6-O-phosphonato-alpha-D-glucopyranose <=> H+ + NADPH + 6-phospho-D-glucono-1-5-lactone | cytosol | 1.1.1.49 | MAHDIM_12595 | -
rxn01977_c0: alpha-D-Glucose 6-phosphate ketol-isomerase | D-glucose-6-phosphate <=> beta-D-Glucose 6-phosphate | cytosol | 5.3.1.9 | MAHDIM_12300 | -
rxn00459_c0: 2-phospho-D-glycerate hydro-lyase (phosphoenolpyruvate-forming) | 2-Phospho-D-glycerate <=> H2O + Phosphoenolpyruvate | cytosol | 4.2.1.11 | MAHDIM_02005 or MAHDIM_03710 | -
rxn00148_c0: ATP:pyruvate 2-O-phosphotransferase | H+ + ADP + Phosphoenolpyruvate => Pyruvate + ATP | cytosol | 2.7.1.40 | MAHDIM_07585 | -
rxn00499_c0: (S)-Lactate:NAD+ oxidoreductase | NAD + L-Lactate <=> H+ + Pyruvate + NADH | cytosol | 1.1.1.27 | MAHDIM_02510 or MAHDIM_02850 or MAHDIM_06440 or MAHDIM_07580 | -
rxn00304_c0: GTP:pyruvate 2-O-phosphotransferase | H+ + Phosphoenolpyruvate + GDP => Pyruvate + GTP | cytosol | 2.7.1.40 | MAHDIM_07585 | -
rxn00411_c0: CTP:pyruvate 2-O-phosphotransferase | H+ + Phosphoenolpyruvate + CDP => Pyruvate + CTP | cytosol | 2.7.1.40 | MAHDIM_07585 | -
rxn00460_c0: UTP:pyruvate 2-O-phosphotransferase | H+ + UDP + Phosphoenolpyruvate => Pyruvate + UTP | cytosol | 2.7.1.40 | MAHDIM_07585 | -
rxn00517_c0: ITP:pyruvate 2-O-phosphotransferase | H+ + Phosphoenolpyruvate + IDP => Pyruvate + ITP | cytosol | 2.7.1.40 | MAHDIM_07585 | -
rxn00840_c0: dATP:pyruvate 2-O-phosphotransferase | H+ + Phosphoenolpyruvate + dADP => Pyruvate + dATP | cytosol | 2.7.1.40 | MAHDIM_07585 | -
rxn01354_c0: dGTP:pyruvate 2-O-phosphotransferase | H+ + Phosphoenolpyruvate + dGDP => Pyruvate + dGTP | cytosol | 2.7.1.40 | MAHDIM_07585 | -
rxn01667_c0: NTP:pyruvate O2-phosphotransferase | H+ + Phosphoenolpyruvate + NDP => Pyruvate + NTP | cytosol | 2.7.1.40 | MAHDIM_07585 | -
rxn00543_c0: Ethanol:NAD+ oxidoreductase | NAD + Ethanol <=> H+ + NADH + Acetaldehyde | cytosol | 1.1.1.1 | MAHDIM_12250 | -
rxn00547_c0: ATP:D-fructose 6-phosphotransferase | ATP + D-Fructose => H+ + ADP + D-fructose-6-phosphate | cytosol | 2.7.1.4 | MAHDIM_03950 or MAHDIM_08080 | -
rxn00763_c0: Glycerol:NAD+ oxidoreductase | NAD + Glycerol <=> H+ + NADH + D-Glyceraldehyde | cytosol | 1.1.1.1 | MAHDIM_01965 or MAHDIM_02315 or MAHDIM_07010 or MAHDIM_10890 or MAHDIM_12250 | -
rxn01104_c0: 2,3-bisphospho-D-glycerate 2-phosphohydrolase | H2O + DPG => Phosphate + 2 H+ + 3-Phosphoglycerate | cytosol | 5.4.2.11, 3.1.3.13 | MAHDIM_02330 | -
rxn01100_c0: ATP:3-phospho-D-glycerate 1-phosphotransferase | ATP + 3-Phosphoglycerate <=> ADP + 1,3-Bisphospho-D-glycerate | cytosol | 2.7.2.3 | MAHDIM_01840 | -
rxn00781_c0: D-Glyceraldehyde-3-phosphate:NAD+ oxidoreductase(phosphorylating) | Phosphate + NAD + Glyceraldehyde3-phosphate <=> H+ + NADH + 1,3-Bisphospho-D-glycerate | cytosol | 1.2.1.12 | MAHDIM_03160 or MAHDIM_12715 | -
rxn01106_c0: 2-Phospho-D-glycerate 2,3-phosphomutase | 2-Phospho-D-glycerate <=> 3-Phosphoglycerate | cytosol | 5.4.2.11, 3.1.3.13 | MAHDIM_02330 | -
rxn01116_c0: D-Ribulose-5-phosphate 3-epimerase | D-Ribulose5-phosphate <=> D-Xylulose5-phosphate | cytosol | 5.1.3.1 | MAHDIM_11200 | -
rxn01187_c0: D-Xylulose 5-phosphate D-glyceraldehyde-3-phosphate-lyase (adding phosphate; acetyl-phosphate-forming) | Phosphate + D-Xylulose5-phosphate => H2O + Acetylphosphate + Glyceraldehyde3-phosphate | cytosol | 4.1.2.9 | MAHDIM_08150 | -
rxn01169_c0: ATP:beta-D-glucose 6-phosphotransferase | beta-D-Glucose + ATP => H+ + ADP + beta-D-Glucose 6-phosphate | cytosol | 2.7.1.1, 2.7.1.2 | MAHDIM_11645 | -
rxn01530_c0: Retinol:NAD+ oxidoreductase | NAD + Retinol <=> H+ + NADH + Retinal | cytosol | 1.1.1.1 | MAHDIM_12250 | -
rxn01710_c0: Propane-1,3-diol:NAD+ 1-oxidoreductase | H+ + NADH + Propanal <=> NAD + Optal | cytosol | 1.1.1.1 | MAHDIM_12250 | -
rxn01902_c0: Phenylethylalcohol:NAD+ oxidoreductase | NAD + 2-phenylethanol <=> H+ + NADH + alpha-Tolualdehyde | cytosol | 1.1.1.1 | MAHDIM_12250 | -
rxn02228_c0: 3-Mercaptolactate:NAD+ oxidoreductase | NAD + 3-Mercaptolactate <=> H+ + NADH + Mercaptopyruvate | cytosol | 1.1.1.27 | MAHDIM_02510 or MAHDIM_02850 or MAHDIM_06440 or MAHDIM_07580 | -
rxn02936_c0: 3-Phospho-D-erythronate hydro-lyase | 3-Phospho-D-erythronate <=> H2O + Phosphoenol-4-deoxy-3-tetrulosonate | cytosol | 4.2.1.11 | MAHDIM_02005 or MAHDIM_03710 | -
rxn02996_c0: 4-Hydroxyphenylethanol:NAD+ oxidoreductase | NAD + Tyrosol <=> H+ + NADH + 4-Hydroxyphenylacetaldehyde | cytosol | 1.1.1.1 | MAHDIM_12250 | -
rxn03282_c0: rxn03282 | NAD + 5beta-Cholestane-3alpha,7alpha,26-triol <=> H+ + NADH + 3alpha,7alpha-Dihydroxy-5beta-cholestan-26-al | cytosol | 1.1.1.1 | MAHDIM_12250 | -
rxn03333_c0: 3,4-Dihydroxyphenylethyleneglycol:NAD+ oxidoreductase | NAD + 3,4-Dihydroxyphenylethyleneglycol <=> H+ + NADH + 3,4-Dihydroxymandelaldehyde | cytosol | 1.1.1.1 | MAHDIM_12250 | -
rxn03955_c0: 3-Methylbutanol:NAD(P) oxidoreductase | NAD + Isoamyl alcohol <=> H+ + NADH + 3-Methylbutanal | cytosol | 1.1.1.1 | MAHDIM_12250 | -
rxn04726_c0: 1-hydroxymethylnaphthalene:NAD+ oxidoreductase | NAD + 1-Naphthalenemethanol <=> H+ + NADH + 1-Naphthaldehyde | cytosol | 1.1.1.1 | MAHDIM_12250 | -
rxn04736_c0: (2-naphthyl)methanol:NAD+ oxidoreductase | NAD + (2-Naphthyl)methanol <=> H+ + NADH + 2-Naphthaldehyde | cytosol | 1.1.1.1 | MAHDIM_12250 | -
rxn04908_c0: Trichloroethanol:NAD+ oxidoreductase | H+ + NADH + Chloral hydrate => H2O + NAD + Trichloroethanol | cytosol | 1.1.1.1 | MAHDIM_12250 | -
rxn11809_c0: alcophosphamide:NAD+ oxidoreductase | H+ + NADH + Aldophosphamide <=> NAD + Alcophosphamide | cytosol | 1.1.1.1 | MAHDIM_12250 | -
rxn11834_c0: 2-phenyl-1,3-propanediol monocarbamate:NAD+ oxidoreductase | NAD + 2-Phenyl-1,3-propanediol monocarbamate <=> H+ + NADH + 3-Carbamoyl-2-phenylpropionaldehyde | cytosol | 1.1.1.1 | MAHDIM_12250 | -
rxn11838_c0: 4-hydroxy-5-phenyltetrahydro-1,3-oxazin-2-one:NAD+ oxidoreductase | NAD + 4-Hydroxy-5-phenyltetrahydro-1,3-oxazin-2-one <=> H+ + NADH + 5-Phenyl-1,3-oxazinane-2,4-dione | cytosol | 1.1.1.1 | MAHDIM_12250 | -
rxn14054_c0: trans-3-Chloro-2-propene-1-ol:NAD+ oxidoreductase | NAD + trans-3-Chloro-2-propene-1-ol <=> H+ + NADH + 3-Chloroallyl aldehyde | cytosol | 1.1.1.1 | MAHDIM_12250 | -
rxn14089_c0: cis-3-Chloro-2-propene-1-ol:NAD+ oxidoreductase | NAD + cis-3-Chloro-2-propene-1-ol <=> H+ + NADH + cis-3-Chloroallyl aldehyde | cytosol | 1.1.1.1 | MAHDIM_12250 | -
rxn15081_c0: ATP:D-fructose 6-phosphotransferase | ATP + D-Fructose => H+ + ADP + 6-O-phosphonato-beta-D-fructofuranose | cytosol | 2.7.1.4 | MAHDIM_03950 or MAHDIM_08080 | -
rxn15364_c0: alpha-D-Glucose 6-phosphate ketol-isomerase | 6-O-phosphonato-alpha-D-glucopyranose <=> 6-O-phosphonato-beta-D-fructofuranose | cytosol | 5.3.1.9 | MAHDIM_12300 | -
rxn15249_c0: ATP:alpha-D-glucose 6-phosphotransferase | ATP + ALPHA-D-GLUCOSE => H+ + ADP + 6-O-phosphonato-alpha-D-glucopyranose | cytosol | 2.7.1.1, 2.7.1.2 | MAHDIM_11645 | -
rxn15435_c0: ATP:D-fructose 6-phosphotransferase | ATP + FRUCTOSE => H+ + ADP + 6-O-phosphonato-beta-D-fructofuranose | cytosol | 2.7.1.4 | MAHDIM_03950 or MAHDIM_08080 | -
rxn33862_c0: Ribulose Phosphate 3 Epimerase | L-ribulose-5-phosphate <=> L-Xylulose 5-phosphate | cytosol | 5.1.3.1 | MAHDIM_11200 | -

Genes: MAHDIM_07585, MAHDIM_09350, MAHDIM_11645, MAHDIM_02005, MAHDIM_03710, MAHDIM_02510, MAHDIM_02850, MAHDIM_06440, MAHDIM_07580, MAHDIM_12250, MAHDIM_03950, MAHDIM_08080, MAHDIM_12300, MAHDIM_12595, MAHDIM_01965, MAHDIM_02315, MAHDIM_07010, MAHDIM_10890, MAHDIM_03160, MAHDIM_12715, MAHDIM_01840, MAHDIM_02330, MAHDIM_11200, MAHDIM_08150, MAHDIM_12245